Pyruvate metabolism in Lactobacillus gasseri 202 4
Subsystem of AGORA2 Lactobacillus gasseri 202 4, a genome-scale metabolic model of Lactobacillus gasseri 202 4, version 2.01. It holds 14 reactions and 23 genes.
Reactions are grouped by the subsystem they have in other AGORA2 strains.

reaction | equation | compartment | EC | gene rule | PMID
L-Citramalyl-CoA hydro-lyase | (3S)-citramalyl-CoA(5-) ⇌ H2O + itaconyl-CoA(5-) | cytoplasm | - | WP_003647339.1 | -
acetaldehyde dehydrogenase (acetylating) | Acetaldehyde + CoA + NAD+ ⇌ Acetyl-CoA + H+ + NADH | cytoplasm | 1.2.1.10 | HMPREF0890_RS02580 | -
phosphotransacetylase | Acetyl-CoA + phosphate ⇌ Acetyl phosphate + CoA | cytoplasm | 2.3.1.8 | HMPREF0890_RS03745 or WP_003651464.1 | -
acetate kinase | Acetate + ATP ⇌ Acetyl phosphate + ADP | cytoplasm | 2.7.2.1 | WP_003647049.1 or WP_003652299.1 or HMPREF0890_RS05645 or HMPREF0890_RS06570 | -
(R)-Acetoin racemase | (R)-Acetoin ⇌ (S)-Acetoin | cytoplasm | - | WP_003651974.1 or HMPREF0890_RS05420 or HMPREF0890_RS00470 or WP_003650292.1 | -
alcohol dehydrogenase (glycerol) | D-Glyceraldehyde + H+ + NADH ⇌ Glycerol + NAD+ | cytoplasm | 1.1.1.1 | HMPREF0890_RS02580 | -
D-Lactate dehydrogenase irreversible | 2 Ferricytochrome c + D-lactate → 2 Ferrocytochrome C + 2 H+ + Pyruvate | cytoplasm | 1.1.2.4, 1.1.2.5 | HMPREF0890_RS02675 | -
D-Lactate Dehydrogenase | D-lactate + NAD+ ⇌ H+ + NADH + Pyruvate | cytoplasm | 1.1.1.28 | HMPREF0890_RS02675 or HMPREF0890_RS02675 | -
pyruvate oxidase | H+ + O2 + phosphate + Pyruvate → Acetyl phosphate + CO2 + Hydrogen peroxide | cytoplasm | 1.2.3.3 | HMPREF0890_RS03145 or WP_003651252.1 | -
D-lactate dehydrogenase | D-lactate + Ubiquinone-8 → Pyruvate + Ubiquinol-8 | cytoplasm | 1.1.2.4 | HMPREF0890_RS02675 | -
L-Lactate dehydrogenase, irreversible | 2 Ferricytochrome c + L-lactate → 2 Ferrocytochrome C + 2 H+ + Pyruvate | cytoplasm | - | HMPREF0890_RS08310 or WP_003649482.1 or WP_003646832.1 or WP_003650401.1 or HMPREF0890_RS05085 or HMPREF0890_RS00880 | -
L-Lactate dehydrogenase (ubiquinone) | L-lactate + Ubiquinone-8 → Pyruvate + Ubiquinol-8 | cytoplasm | 1.1.2.3 | HMPREF0890_RS08310 or HMPREF0890_RS05085 or WP_003650401.1 or HMPREF0890_RS00880 or WP_003646832.1 or WP_003649482.1 | -
L-Lactate dehydrogenase (menaquinone) | L-lactate + Menaquinone 8 → Menaquinol 8 + Pyruvate | cytoplasm | 1.1.2.3 | WP_003646832.1 or WP_003649482.1 or WP_003650401.1 or HMPREF0890_RS05085 or HMPREF0890_RS00880 or HMPREF0890_RS08310 | -
phosphoenolpyruvate carboxylase, reversible | H+ + Oxaloacetate + phosphate ⇌ CO2 + H2O + Phosphoenolpyruvate | cytoplasm | 4.1.1.31 | HMPREF0890_RS04265 or WP_003651662.1 | -

Genes: WP_003647339.1, HMPREF0890_RS02580, WP_003647049.1, WP_003652299.1, HMPREF0890_RS05645, HMPREF0890_RS06570, WP_003651974.1, HMPREF0890_RS05420, HMPREF0890_RS00470, WP_003650292.1, HMPREF0890_RS02675, HMPREF0890_RS08310, WP_003649482.1, WP_003646832.1, WP_003650401.1, HMPREF0890_RS05085, HMPREF0890_RS00880, HMPREF0890_RS04265, WP_003651662.1, HMPREF0890_RS03745, WP_003651464.1, HMPREF0890_RS03145, WP_003651252.1